One subsystem of filtered-Reactions.tbl (DriesClose/Validation-PaRMMoSaHN), a genome-scale metabolic model of an organism or community that the file does not name: 6 reactions and 3 genes.

reaction | equation | compartment | EC | gene rule | PMID
4-Coumarate:CoA ligase (AMP-forming) | ATP + CoA + 4-Coumarate => H+ + AMP + PPi + 4-Coumaroyl-CoA | cytosol | 6.2.1.12 | OCPOBL_00465 or OCPOBL_19090 or OCPOBL_28280 | -
Caffeate:CoA ligase (AMP-forming) | ATP + CoA + Caffeate => H+ + AMP + PPi + Caffeoyl-CoA | cytosol | 6.2.1.12 | OCPOBL_00465 or OCPOBL_19090 or OCPOBL_28280 | -
Ferulate:CoA ligase (AMP-forming) | ATP + CoA + Ferulate => H+ + AMP + PPi + Feruloyl-CoA | cytosol | 6.2.1.12 | OCPOBL_00465 or OCPOBL_19090 or OCPOBL_28280 | -
Sinapate:CoA ligase (AMP-forming) | ATP + CoA + Sinapate => H+ + AMP + PPi + Sinapoyl-CoA | cytosol | 6.2.1.12 | OCPOBL_00465 or OCPOBL_19090 or OCPOBL_28280 | -
trans-Cinnamate:CoA ligase (AMP-forming) | ATP + CoA + (E)-Cinnamate => H+ + AMP + PPi + Cinnamoyl-CoA | cytosol | 6.2.1.12 | OCPOBL_00465 or OCPOBL_19090 or OCPOBL_28280 | -
4-coumarate:CoA ligase (AMP-forming) | ATP + CoA + 5-Hydroxyferulate => AMP + PPi + 5-Hydroxyferuloyl-CoA | cytosol | 6.2.1.12 | OCPOBL_00465 or OCPOBL_19090 or OCPOBL_28280 | -

Genes: OCPOBL_00465, OCPOBL_19090, OCPOBL_28280

Subsystem: trans-caffeate degradation (aerobic)